# Cardiolipin Biosynthesis CL(a-13:0/i-18:0/i-13:0/a-25:0) (SMP0047320, PW048226)

Organism: Homo sapiens
Category: Disease

## Summary
Cardiolipin (CL) is an important component of the inner mitochondrial membrane where it constitutes about 20% of the total lipid composition. It is essential for the optimal function of numerous enzymes that are involved in mitochondrial energy metabolism. (Wikipedia) Cardiolipin biosynthesis occurs mainly in the mitochondria, but there also exists an alternative synthesis route for CDP-diacylglycerol that takes place in the endoplasmic reticulum. This second route may supplement this pathway. All membrane-localized enzymes are coloured dark green in the image. First, dihydroxyacetone phosphate (or glycerone phosphate) from glycolysis is used by the cytosolic enzyme glycerol-3-phosphate dehydrogenase [NAD(+)] to synthesize sn-glycerol 3-phosphate. Second, the mitochondrial outer membrane enzyme glycerol-3-phosphate acyltransferase esterifies an acyl-group to the sn-1 position of sn-glycerol 3-phosphate to form 1-acyl-sn-glycerol 3-phosphate (lysophosphatidic acid or LPA). Third, the enzyme 1-acyl-sn-glycerol-3-phosphate acyltransferase converts LPA into phosphatidic acid (PA or 1,2-diacyl-sn-glycerol 3-phosphate) by esterifying an acyl-group to the sn-2 position of the glycerol backbone. PA is then transferred to the inner mitochondrial membrane to continue cardiolipin synthesis. Fourth, magnesium-dependent phosphatidate cytidylyltransferase catalyzes the conversion of PA into CDP-diacylglycerol. Fifth, CDP-diacylglycerol--glycerol-3-phosphate 3-phosphatidyltransferase synthesizes phosphatidylglycerophosphate (PGP). Sixth, phosphatidylglycerophosphatase and protein-tyrosine phosphatase dephosphorylates PGP to form phosphatidylglycerol (PG). Last, cardiolipin synthase catalyzes the synthesis of cardiolipin by transferring a phosphatidyl group from a second CDP-diacylglycerol to PG. It requires a divalent metal cation cofactor. Newly synthesized cardiolipins undergo remodeling, a process carried out by the enzyme tafazzin. A mutated tafazzin gene disrupts this post-synthetic remodeling and causes Barth syndrome (BTHS), an X-linked human disease (PMID: 16973164). BTHS patients seem to lack acyl specificity and consequently, many potential cardiolipin species can exist (PMID: 16226238).

## Reactions
1. NADH + Dihydroxyacetone phosphate + Hydrogen Ion => NAD + Glycerol 3-phosphate; catalysed by Glycerol-3-phosphate dehydrogenase [NAD(+)], cytoplasmic (GPD1)
2. Anteisotridecanoyl-CoA + Glycerol 3-phosphate => Coenzyme A + LPA(a-13:0/0:0); catalysed by Glycerol-3-phosphate acyltransferase 1, mitochondrial (GPAM)
3. Isooctadecanoyl-CoA + LPA(a-13:0/0:0) => Coenzyme A + PA(a-13:0/i-18:0); catalysed by 1-acyl-sn-glycerol-3-phosphate acyltransferase epsilon (AGPAT5)
4. Cytidine triphosphate + PA(a-13:0/i-18:0) => CDP-DG(a-13:0/i-18:0) + Pyrophosphate; catalysed by Phosphatidate cytidylyltransferase 2 (CDS2); EC 2.7.7.41
5. CDP-DG(a-13:0/i-18:0) + Glycerol 3-phosphate => Cytidine monophosphate + PGP(a-13:0/i-18:0); catalysed by CDP-diacylglycerol--glycerol-3-phosphate 3-phosphatidyltransferase, mitochondrial (PGS1); EC 2.7.8.5
6. Water + PGP(a-13:0/i-18:0) => PG(a-13:0/i-18:0) + Phosphate; catalysed by Phosphatidylglycerophosphatase and protein-tyrosine phosphatase 1 (PTPMT1)
7. PG(a-13:0/i-18:0) + CDP-DG(i-13:0/a-25:0) => Cytidine monophosphate + CL(a-13:0/i-18:0/i-13:0/a-25:0); catalysed by Cardiolipin synthase (CRLS1)

## Linked pathways
Glycolysis via Dihydroxyacetone phosphate

## Proteins
Phosphatidate cytidylyltransferase 2 (CDS2, O95674); Cardiolipin synthase (CRLS1, Q9UJA2); CDP-diacylglycerol--glycerol-3-phosphate 3-phosphatidyltransferase, mitochondrial (PGS1, Q32NB8); Glycerol-3-phosphate acyltransferase 1, mitochondrial (GPAM, Q9HCL2); Glycerol-3-phosphate dehydrogenase [NAD(+)], cytoplasmic (GPD1, P21695); Phosphatidylglycerophosphatase and protein-tyrosine phosphatase 1 (PTPMT1, Q8WUK0); 1-acyl-sn-glycerol-3-phosphate acyltransferase epsilon (AGPAT5, Q9NUQ2)

## Metabolites
Anteisotridecanoyl-CoA; CDP-DG(a-13:0/i-18:0); CDP-DG(i-13:0/a-25:0); CL(a-13:0/i-18:0/i-13:0/a-25:0); Coenzyme A; Cytidine monophosphate; Cytidine triphosphate; Dihydroxyacetone phosphate; Glycerol 3-phosphate; Hydrogen Ion; Isooctadecanoyl-CoA; LPA(a-13:0/0:0); NAD; NADH; PA(a-13:0/i-18:0); PG(a-13:0/i-18:0); PGP(a-13:0/i-18:0); Phosphate; Pyrophosphate; Water

## References
PMID 16678169, PMID 21173190, PMID 22409430, PMID 18238778, PMID 16460752, PMID 24549054, PMID 7772607, PMID 14702039, PMID 17974005